Microcystis_aeruginosa_PCC_9432_net_KBase_model (jackmeersman/ComputationalBiologyResearch): Folate biosynthesis
Organism: Microcystis aeruginosa PCC 9432
18 reactions and 20 genes.
The model file names no subsystems; reactions are grouped by the subsystem or pathway that their identifiers have in BiGG, VMH, KEGG or MetaCyc, so a group may be only a fragment of its pathway.

1. 5 6 7 8 tetrahydrobiopterin NAD oxidoreductase, EC 1.5.1.34, 1.6.99.7
   NADH + H+ + Dihydrobiopterin <=> NAD + Tetrahydrobiopterin  (cytosol_0)
   Genes: kb|g.24951.CDS.3969

2. Tetrahydrobiopterin:NADP+ oxidoreductase, EC 1.1.1.153
   NADP + Tetrahydrobiopterin <=> NADPH + H+ + 6-Lactoyl-5,6,7,8-tetrahydropterin  (cytosol_0)
   Genes: ((kb|g.24951.CDS.4772)) or ((kb|g.24951.CDS.4772))

3. 6-Lactoyl-5,6,7,8-tetrahydropterin:NADP+ 2'-oxidoreductase, EC 1.1.1.153, 1.1.1.220
   NADP + 6-Lactoyl-5,6,7,8-tetrahydropterin <=> NADPH + H+ + 6-Pyruvoyltetrahydropterin  (cytosol_0)
   Genes: ((kb|g.24951.CDS.4772)) or ((kb|g.24951.CDS.4772))

4. 2 amino 4 hydroxy 6 erythro 1 2 3 trihydroxypropyl dihydropteridine triphosphate lyase, EC 4.2.3.12
   7,8-Dihydroneopterin 3'-triphosphate <=> Triphosphate + 6-Pyruvoyltetrahydropterin  (cytosol_0)
   Genes: kb|g.24951.CDS.3732

5. 5 6 7 8 tetrahydrobiopterin NADP oxidoreductase, EC 1.5.1.34
   NADPH + H+ + Dihydrobiopterin <=> NADP + Tetrahydrobiopterin  (cytosol_0)
   Genes: kb|g.24951.CDS.3969

6. chorismate:L-glutamine aminotransferase, EC 2.6.1.85
   L-Glutamine + Chorismate <=> L-Glutamate + ADC  (cytosol_0)
   Genes: ((kb|g.24951.CDS.3726)) or ((kb|g.24951.CDS.3726)) or ((kb|g.24951.CDS.2213))

7. 7,8-dihydropteroate:L-glutamate ligase (ADP-forming), EC 6.3.2.12, 6.3.2.17
   ATP + L-Glutamate + Dihydropteroate => ADP + Phosphate + H+ + Dihydrofolate  (cytosol_0)
   Genes: (kb|g.24951.CDS.4300) and (kb|g.24951.CDS.4300)

8. Tetrahydrofolate:L-glutamate gamma-ligase (ADP-forming), EC 6.3.2.17
   ATP + L-Glutamate + Tetrahydrofolate => ADP + Phosphate + H+ + THF-L-glutamate  (cytosol_0)
   Genes: (kb|g.24951.CDS.4300) and (kb|g.24951.CDS.4300)

9. 4-amino-4-deoxychorismate pyruvate-lyase, EC 4.1.3.38
   ADC => Pyruvate + H+ + ABEE  (cytosol_0)
   Genes: kb|g.24951.CDS.4569

10. 2 amino 4 hydroxy 6 hydroxymethyl 7 8 dihydropteridine diphosphate 4 aminobenzoate 2 amino 4 hydroxydihydropteridine 6 methenyltransferase, EC 2.5.1.15
   ABEE + 2-Amino-4-hydroxy-6-hydroxymethyl-7-8-dihydropteridinediphosphate => PPi + H+ + Dihydropteroate  (cytosol_0)
   Genes: kb|g.24951.CDS.4394

11. 2 amino 4 hydroxy 6 hydroxymethyl 7 8 dihydropteridine 4 aminobenzoate 2 amino 4 hydroxydihydropteridine 6 methenyltransferase, EC 2.5.1.15
   ABEE + 6-hydroxymethyl dihydropterin <=> H2O + Dihydropteroate  (cytosol_0)
   Genes: kb|g.24951.CDS.4394

12. GTP 8 9 hydrolase, EC 3.5.4.16
   H2O + GTP => Formamidopyrimidine nucleoside triphosphate  (cytosol_0)
   Genes: kb|g.24951.CDS.4999 or kb|g.24951.CDS.294

13. formamidopyrimidine nucleoside triphosphate amidohydrolase, EC 3.5.4.16
   H2O + Formamidopyrimidine nucleoside triphosphate <=> Formate + H+ + 2,5-Diaminopyrimidine nucleoside triphosphate  (cytosol_0)
   Genes: kb|g.24951.CDS.4999 or kb|g.24951.CDS.294

14. 2 5 Diaminopyrimidine nucleoside triphosphate mutase, EC 3.5.4.16
   2,5-Diaminopyrimidine nucleoside triphosphate <=> 2,5-Diamino-6-(5'-triphosphoryl-3',4'-trihydroxy-2'-oxopentyl)- amino-4-oxopyrimidine  (cytosol_0)
   Genes: kb|g.24951.CDS.294 or kb|g.24951.CDS.4999

15. 2 Amino 4 hydroxy 6 erythro 1 2 3 trihydroxypropyl dihydropteridine triphosphate hydrolase, EC 3.5.4.16
   2,5-Diamino-6-(5'-triphosphoryl-3',4'-trihydroxy-2'-oxopentyl)- amino-4-oxopyrimidine => H2O + 7,8-Dihydroneopterin 3'-triphosphate  (cytosol_0)
   Genes: kb|g.24951.CDS.294 or kb|g.24951.CDS.4999

16. 2 Amino 4 hydroxy 6 erythro 1 2 3 trihydroxypropyl dihydropteridine triphosphate phosphohydrolase alkaline optimum, EC 3.1.3.1
   3 H2O + 7,8-Dihydroneopterin 3'-triphosphate => 3 Phosphate + 3 H+ + Dihydroneopterin  (cytosol_0)
   Genes: kb|g.24951.CDS.2799 or kb|g.24951.CDS.1930 or kb|g.24951.CDS.4461 or kb|g.24951.CDS.2780 or kb|g.24951.CDS.738 or kb|g.24951.CDS.1565 or kb|g.24951.CDS.2651 or kb|g.24951.CDS.2351

17. 2 amino 4 hydroxy 6 D erythro 1 2 3 trihydroxypropyl 7 8 dihydropteridine glycolaldehyde lyase, EC 4.1.2.25
   Dihydroneopterin <=> Glycolaldehyde + 6-hydroxymethyl dihydropterin  (cytosol_0)
   Genes: kb|g.24951.CDS.3798

18. ATP 2 amino 4 hydroxy 6 hydroxymethyl 7 8 dihydropteridine 6 pyrophosphotransferase, EC 2.7.6.3
   ATP + 6-hydroxymethyl dihydropterin <=> AMP + H+ + 2-Amino-4-hydroxy-6-hydroxymethyl-7-8-dihydropteridinediphosphate  (cytosol_0)
   Genes: kb|g.24951.CDS.2368